Pathway: 2-Oxocarboxylic acid metabolism - Loigolactobacillus coryniformis subsp. torquens
KEGG pathway lcy01210
Organism: Loigolactobacillus coryniformis subsp. torquens (Prokaryotes > Bacteria > Bacilli > Loigolactobacillus)
Genes are placed on KEGG's reference pathway by orthology. The organism may not use every step.
Class: Pathway map

2-Oxocarboxylic acids, also called 2-oxo acids and alpha-keto acids, are the most elementary set of metabolites that includes pyruvate (2-oxopropanoate), 2-oxobutanoate, oxaloacetate (2-oxosuccinate) and 2-oxoglutarate. This diagram illustrates the architecture of chain extension and modification reaction modules for 2-oxocarboxylic acids. The chain extension module RM001 is a tricarboxylic pathway where acetyl-CoA derived carbon is used to extend the chain length by one. The chain modification modules RM002 (including RM032) and RM033, together with a reductive amination step (RC00006 or RC00036), generate basic and branched-chain amino acids, respectively. The modification module RM030 is used in the biosynthesis of glucosinolates, a class of plant secondary metabolites, for conversion to oxime followed by addition of thio-glucose moiety. Furthermore, the chain extension from 2-oxoadipate to 2-oxosuberate is followed by coenzyme B biosynthesis in methonogenic archaea.

Valine/isoleucine biosynthesis, pyruvate => valine / 2-oxobutanoate => isoleucine (module M00019, complete in this genome)
1) Pyruvate => (S)-2-Acetolactate. (S)-2-Acetolactate + CO2 <=> 2 Pyruvate (R00226, EC 2.2.1.6). Catalysed by acetolactate synthase I/II/III large subunit: LC20004_10475, LC20004_13570; acetolactate synthase I/III small subunit: LC20004_13565.
2) (S)-2-Acetolactate <=> 3-Hydroxy-3-methyl-2-oxobutanoic acid (R05071, EC 1.1.1.86). Catalysed by ketol-acid reductoisomerase: LC20004_13560.
3) 3-Hydroxy-3-methyl-2-oxobutanoic acid => (R)-2,3-Dihydroxy-3-methylbutanoate. (R)-2,3-Dihydroxy-3-methylbutanoate + NADP+ <=> 3-Hydroxy-3-methyl-2-oxobutanoic acid + NADPH + H+ (R04440, EC 1.1.1.86). Catalysed by ketol-acid reductoisomerase: LC20004_13560.
- Alternative to steps 2-3: (S)-2-Acetolactate => (R)-2,3-Dihydroxy-3-methylbutanoate. (R)-2,3-Dihydroxy-3-methylbutanoate + NADP+ <=> (S)-2-Acetolactate + NADPH + H+ (R04439, EC 1.1.1.86). Catalysed by ketol-acid reductoisomerase: LC20004_13560.
4) (R)-2,3-Dihydroxy-3-methylbutanoate => 3-Methyl-2-oxobutanoic acid. (R)-2,3-Dihydroxy-3-methylbutanoate <=> 3-Methyl-2-oxobutanoic acid + H2O (R04441, EC 4.2.1.9). Catalysed by dihydroxy-acid dehydratase: LC20004_08160, LC20004_13575.
5) 3-Methyl-2-oxobutanoic acid <=> L-Valine. L-Valine + 2-Oxoglutarate <=> 3-Methyl-2-oxobutanoic acid + L-Glutamate (R01214, EC 2.6.1.42). Catalysed by branched-chain amino acid aminotransferase: LC20004_13540.
6) New starting compound: 2-Oxobutanoate => (S)-2-Aceto-2-hydroxybutanoate. Pyruvate + 2-Oxobutanoate <=> (S)-2-Aceto-2-hydroxybutanoate + CO2 (R08648, EC 2.2.1.6). Catalysed by acetolactate synthase I/II/III large subunit: LC20004_10475, LC20004_13570; acetolactate synthase I/III small subunit: LC20004_13565.
7) (S)-2-Aceto-2-hydroxybutanoate <=> (R)-3-Hydroxy-3-methyl-2-oxopentanoate (R05069, EC 1.1.1.86). Catalysed by ketol-acid reductoisomerase: LC20004_13560.
8) (R)-3-Hydroxy-3-methyl-2-oxopentanoate => (R)-2,3-Dihydroxy-3-methylpentanoate. (R)-2,3-Dihydroxy-3-methylpentanoate + NADP+ <=> (R)-3-Hydroxy-3-methyl-2-oxopentanoate + NADPH + H+ (R05068, EC 1.1.1.86). Catalysed by ketol-acid reductoisomerase: LC20004_13560.
9) (R)-2,3-Dihydroxy-3-methylpentanoate => (S)-3-Methyl-2-oxopentanoic acid. (R)-2,3-Dihydroxy-3-methylpentanoate <=> (S)-3-Methyl-2-oxopentanoic acid + H2O (R05070, EC 4.2.1.9). Catalysed by dihydroxy-acid dehydratase: LC20004_08160, LC20004_13575.
10) (S)-3-Methyl-2-oxopentanoic acid <=> L-Isoleucine. L-Isoleucine + 2-Oxoglutarate <=> (S)-3-Methyl-2-oxopentanoic acid + L-Glutamate (R02199, EC 2.6.1.42). Catalysed by branched-chain amino acid aminotransferase: LC20004_13540.

Citrate cycle, first carbon oxidation, oxaloacetate => 2-oxoglutarate (module M00010, complete in this genome)
1) Oxaloacetate + Acetyl-CoA => Citrate. Citrate + CoA <=> Acetyl-CoA + H2O + Oxaloacetate (R00351, EC 2.3.3.5). Catalysed by 2-methylcitrate synthase: LC20004_12330.
2) Citrate => Isocitrate. Citrate <=> cis-Aconitate + H2O (R01325, EC 4.2.1.3). Catalysed by aconitate hydratase A / 2-methylisocitrate dehydratase: LC20004_12325. Then: Isocitrate <=> cis-Aconitate + H2O (R01900, EC 4.2.1.3). Catalysed by aconitate hydratase A / 2-methylisocitrate dehydratase: LC20004_12325. Alternatively: Citrate <=> Isocitrate (R01324, EC 4.2.1.3). Catalysed by aconitate hydratase A / 2-methylisocitrate dehydratase: LC20004_12325.
3) Isocitrate => 2-Oxoglutarate. Isocitrate + NADP+ <=> Oxalosuccinate + NADPH + H+ (R01899, EC 1.1.1.42). Catalysed by isocitrate dehydrogenase: LC20004_12335. Then: Oxalosuccinate <=> 2-Oxoglutarate + CO2 (R00268, EC 1.1.1.42). Catalysed by isocitrate dehydrogenase: LC20004_12335. Alternatively: Isocitrate + NADP+ <=> 2-Oxoglutarate + CO2 + NADPH + H+ (R00267, EC 1.1.1.42). Catalysed by isocitrate dehydrogenase: LC20004_12335.

Ornithine biosynthesis, glutamate => ornithine (module M00028, complete in this genome)
1) L-Glutamate => N-Acetyl-L-glutamate. Acetyl-CoA + L-Glutamate <=> CoA + N-Acetyl-L-glutamate (R00259, EC 2.3.1.1). Catalysed by glutamate N-acetyltransferase / amino-acid N-acetyltransferase: LC20004_02270.
2) N-Acetyl-L-glutamate => N-Acetyl-L-glutamate 5-phosphate. ATP + N-Acetyl-L-glutamate <=> ADP + N-Acetyl-L-glutamate 5-phosphate (R02649, EC 2.7.2.8). Catalysed by acetylglutamate kinase: LC20004_02275.
3) N-Acetyl-L-glutamate 5-phosphate => N-Acetyl-L-glutamate 5-semialdehyde. N-Acetyl-L-glutamate 5-semialdehyde + Orthophosphate + NADP+ <=> N-Acetyl-L-glutamate 5-phosphate + NADPH + H+ (R03443, EC 1.2.1.38). Catalysed by N-acetyl-gamma-glutamyl-phosphate reductase: LC20004_02265.
4) N-Acetyl-L-glutamate 5-semialdehyde => N-Acetylornithine. N-Acetylornithine + 2-Oxoglutarate <=> N-Acetyl-L-glutamate 5-semialdehyde + L-Glutamate (R02283, EC 2.6.1.11). Catalysed by acetylornithine/N-succinyldiaminopimelate aminotransferase: argD (LC20004_02280).
5) N-Acetylornithine => L-Ornithine. N-Acetylornithine + L-Glutamate <=> L-Ornithine + N-Acetyl-L-glutamate (R02282, EC 2.3.1.35). Catalysed by glutamate N-acetyltransferase / amino-acid N-acetyltransferase: LC20004_02270.

Leucine biosynthesis, 2-oxoisovalerate => 2-oxoisocaproate (module M00432, complete in this genome)
1) 3-Methyl-2-oxobutanoic acid + Acetyl-CoA => alpha-Isopropylmalate. alpha-Isopropylmalate + CoA <=> Acetyl-CoA + 3-Methyl-2-oxobutanoic acid + H2O (R01213, EC 2.3.3.13). Catalysed by 2-isopropylmalate synthase: LC20004_01215.
2) alpha-Isopropylmalate => (2R,3S)-3-Isopropylmalate. alpha-Isopropylmalate <=> 2-Isopropylmaleate + H2O (R03968, EC 4.2.1.33). Catalysed by 3-isopropylmalate/(R)-2-methylmalate dehydratase large subunit: LC20004_01225; 3-isopropylmalate/(R)-2-methylmalate dehydratase small subunit: LC20004_01230. Then: (2R,3S)-3-Isopropylmalate <=> 2-Isopropylmaleate + H2O (R04001, EC 4.2.1.33). Catalysed by 3-isopropylmalate/(R)-2-methylmalate dehydratase large subunit: LC20004_01225; 3-isopropylmalate/(R)-2-methylmalate dehydratase small subunit: LC20004_01230.
3) (2R,3S)-3-Isopropylmalate => 4-Methyl-2-oxopentanoate. (2R,3S)-3-Isopropylmalate + NAD+ <=> (2S)-2-Isopropyl-3-oxosuccinate + NADH + H+ (R04426, EC 1.1.1.85). Catalysed by 3-isopropylmalate dehydrogenase: LC20004_01220. Then: 4-Methyl-2-oxopentanoate + CO2 <=> (2S)-2-Isopropyl-3-oxosuccinate (R01652). Non-enzymatic.

Isoleucine biosynthesis, pyruvate => 2-oxobutanoate (module M00535, partly present)
1) Pyruvate => (R)-2-Methylmalate. Reaction R07399. No gene is listed for this step.
2) (R)-2-Methylmalate => 2-Methylmaleate. (R)-2-Methylmalate <=> 2-Methylmaleate + H2O (R03896, EC 4.2.1.35). Catalysed by 3-isopropylmalate/(R)-2-methylmalate dehydratase large subunit: LC20004_01225; 3-isopropylmalate/(R)-2-methylmalate dehydratase small subunit: LC20004_01230.
3) 2-Methylmaleate => D-erythro-3-Methylmalate. 2-Methylmaleate + H2O <=> D-erythro-3-Methylmalate (R03898, EC 4.2.1.35). Catalysed by 3-isopropylmalate/(R)-2-methylmalate dehydratase large subunit: LC20004_01225; 3-isopropylmalate/(R)-2-methylmalate dehydratase small subunit: LC20004_01230.
4) D-erythro-3-Methylmalate => 2-Oxobutanoate. 2-Oxobutanoate + CO2 + NADH + H+ <=> D-erythro-3-Methylmalate + NAD+ (R00994, EC 1.1.1.85). Catalysed by 3-isopropylmalate dehydrogenase: LC20004_01220.

Further reactions
- L-Aspartate => 4-Phospho-L-aspartate. ATP + L-Aspartate <=> ADP + 4-Phospho-L-aspartate (R00480, EC 2.7.2.4). Catalysed by aspartate kinase: LC20004_06435.
- 4-Phospho-L-aspartate => L-Aspartate 4-semialdehyde. L-Aspartate 4-semialdehyde + Orthophosphate + NADP+ <=> 4-Phospho-L-aspartate + NADPH + H+ (R02291, EC 1.2.1.11). Catalysed by aspartate-semialdehyde dehydrogenase: LC20004_09205.
- 2-Oxoadipate <=> L-2-Aminoadipate. L-2-Aminoadipate + 2-Oxoglutarate <=> 2-Oxoadipate + L-Glutamate (R01939, EC 2.6.1.39). Catalysed by 2-aminoadipate transaminase: LC20004_01765.
- Pyruvate => Acetyl-CoA. 2 Reduced ferredoxin + Acetyl-CoA + CO2 + 2 H+ <=> 2 Oxidized ferredoxin + Pyruvate + CoA (R01196, EC 1.2.7.1). Catalysed by pyruvate-ferredoxin/flavodoxin oxidoreductase: LC20004_04395.
- Pyruvate => Acetyl-CoA. Pyruvate + CoA + Oxidized flavodoxin <=> Acetyl-CoA + CO2 + Reduced flavodoxin (R10866, EC 1.2.8.1). Catalysed by pyruvate-ferredoxin/flavodoxin oxidoreductase: LC20004_04395.
- (S)-2-Acetolactate => (R)-Acetoin. (S)-2-Acetolactate <=> (R)-Acetoin + CO2 (R02948, EC 4.1.1.5). Catalysed by acetolactate decarboxylase: LC20004_10470.
- 2-Oxobutanoate <=> (S)-2-Aminobutanoate. (S)-2-Aminobutanoate + 2-Oxoglutarate <=> 2-Oxobutanoate + L-Glutamate (R10991, EC 2.6.1.42). Catalysed by branched-chain amino acid aminotransferase: LC20004_13540.
- alpha-Isopropylmalate => (2R,3S)-3-Isopropylmalate. (2R,3S)-3-Isopropylmalate <=> alpha-Isopropylmalate (R10170, EC 4.2.1.33). Catalysed by 3-isopropylmalate/(R)-2-methylmalate dehydratase large subunit: LC20004_01225; 3-isopropylmalate/(R)-2-methylmalate dehydratase small subunit: LC20004_01230.
- (2R,3S)-3-Isopropylmalate => 4-Methyl-2-oxopentanoate. (2R,3S)-3-Isopropylmalate + NAD+ <=> 4-Methyl-2-oxopentanoate + CO2 + NADH + H+ (R10052, EC 1.1.1.85). Catalysed by 3-isopropylmalate dehydrogenase: LC20004_01220.
- 4-Methyl-2-oxopentanoate <=> L-Leucine. L-Leucine + 2-Oxoglutarate <=> 4-Methyl-2-oxopentanoate + L-Glutamate (R01090, EC 2.6.1.42). Catalysed by branched-chain amino acid aminotransferase: LC20004_13540.
- L-Alanine <=> Pyruvate. L-Alanine + Glyoxylate <=> Pyruvate + Glycine (R00369, EC 2.6.1.-). Catalysed by 2-aminoadipate transaminase: LC20004_01765.
- 2-(2'-Methylthio)ethylmalic acid <=> 3-(2'-Methylthio)ethylmalic acid (R08620, EC 4.2.1.170). Catalysed by 3-isopropylmalate/(R)-2-methylmalate dehydratase large subunit: LC20004_01225.
- Links 2-Oxo-5-methylthiopentanoic acid and Homomethionine. 2-Oxo-5-methylthiopentanoic acid + L-Amino acid <=> Homomethionine + 2-Oxo acid (R08622, EC 2.6.1.-). Catalysed by branched-chain amino acid aminotransferase: LC20004_13540.
- 2-(3'-Methylthio)propylmalic acid <=> 3-(3'-Methylthio)propylmalic acid (R08624, EC 4.2.1.170). Catalysed by 3-isopropylmalate/(R)-2-methylmalate dehydratase large subunit: LC20004_01225.
- Links 2-Oxo-6-methylthiohexanoic acid and Dihomomethionine. 2-Oxo-6-methylthiohexanoic acid + L-Amino acid <=> Dihomomethionine + 2-Oxo acid (R08626, EC 2.6.1.-). Catalysed by branched-chain amino acid aminotransferase: LC20004_13540.
- 2-(4'-Methylthio)butylmalic acid <=> 3-(4'-Methylthio)butylmalic acid (R08628, EC 4.2.1.170). Catalysed by 3-isopropylmalate/(R)-2-methylmalate dehydratase large subunit: LC20004_01225.
- 2-(5'-Methylthio)pentylmalic acid <=> 3-(5'-Methylthio)pentylmalic acid (R08634, EC 4.2.1.170). Catalysed by 3-isopropylmalate/(R)-2-methylmalate dehydratase large subunit: LC20004_01225.
- 2-(6'-Methylthio)hexylmalic acid <=> 3-(6'-Methylthio)hexylmalic acid (R08641, EC 4.2.1.170). Catalysed by 3-isopropylmalate/(R)-2-methylmalate dehydratase large subunit: LC20004_01225.
- 2-(7'-Methylthio)heptylmalic acid <=> 3-(7'-Methylthio)heptylmalic acid (R08645, EC 4.2.1.170). Catalysed by 3-isopropylmalate/(R)-2-methylmalate dehydratase large subunit: LC20004_01225.

Modules complete in this genome
- Valine/isoleucine biosynthesis, pyruvate => valine / 2-oxobutanoate => isoleucine (M00019)
- Ornithine biosynthesis, glutamate => ornithine (M00028)
- Citrate cycle, first carbon oxidation, oxaloacetate => 2-oxoglutarate (M00010)
- Leucine biosynthesis, 2-oxoisovalerate => 2-oxoisocaproate (M00432)
- Pyruvate oxidation, pyruvate => acetyl-CoA (M00307)

Related pathways
- Citrate cycle (TCA cycle); Arginine biosynthesis; Alanine, aspartate and glutamate metabolism; Glycine, serine and threonine metabolism; Cysteine and methionine metabolism; Valine, leucine and isoleucine biosynthesis; Lysine biosynthesis; Pyruvate metabolism; Propanoate metabolism; Methane metabolism
